Parageobacillus thermoglucosidasius NCIMB 11955 genome-scale model (biosustain/p-thermo): Fatty acid oxidation
Organism: Parageobacillus thermoglucosidasius
4 reactions and 7 genes.
The model file names no subsystems; reactions are grouped by the subsystem or pathway that their identifiers have in BiGG, VMH, KEGG or MetaCyc, so a group may be only a fragment of its pathway.

1. Octanoyl-CoA:acetyl-CoA C-acyltransferase (ACACT4m), EC 2.3.1.16
   Acetyl-CoA + Octanoyl-CoA <-> 3-Oxodecanoyl-CoA + CoA  (cytosol)
   Genes: RTMO02305 or RTMO02611 or RTMO03780

2. Lauroyl-CoA:acetyl-CoA C-acyltransferase (ACACT6m), EC 2.3.1.16
   Acetyl-CoA + Lauroyl-CoA <-> 3-Oxotetradecanoyl-CoA + CoA  (cytosol)
   Genes: RTMO02305 or RTMO02611 or RTMO03780

3. myristoyl-CoA:acetylCoA C-myristoyltransferase (ACACT7m), EC 2.3.1.155
   Acetyl-CoA + Tetradecanoyl-CoA <-> 3-Oxopalmitoyl-CoA + CoA  (cytosol)
   Genes: RTMO02611 or RTMO03780 or RTMO02305

4. (S)-3-Hydroxybutanoyl-CoA:NADP+ oxidoreductase (HBCOAOR), EC 1.1.1.157
   Acetoacetyl-CoA + 4 H+ + NADPH -> 3-Hydroxybutanoyl-CoA + NADP+  (cytosol)
   Genes: RTMO04827 or RTMO02612 or RTMO04473 or RTMO01626

Genes: RTMO02305, RTMO02611, RTMO03780, RTMO04827, RTMO02612, RTMO04473, RTMO01626